One subsystem of AGORA2 Enterococcus faecium UAA949, a genome-scale metabolic model of Enterococcus faecium UAA949, version 2.01: 5 reactions and 6 genes.

1. hydroxymethylpyrimidine kinase (ATP), EC 2.7.1.49
   4-Amino-5-hydroxymethyl-2-methylpyrimidine + ATP -> 4-Amino-2-methyl-5-phosphomethylpyrimidine + ADP + proton  (cytosol)
   Genes: UK9_RS05625
   MetaNetX MNXR2985

2. phosphomethylpyrimidine kinase, EC 2.7.4.7
   4-Amino-2-methyl-5-phosphomethylpyrimidine + ATP -> 2-Methyl-4-amino-5-hydroxymethylpyrimidine diphosphate + ADP  (cytosol)
   Genes: 1158644.3.1412_18.peg
   MetaNetX MNXR69768

3. tRNA uracil 4-sulfurtransferase
   Adenylyl-[ThiS protein] + S-sulfanylcysteine-[IscS protein] + Nicotinamide adenine dinucleotide phosphate - reduced <-> AMP + HS-[IscS protein] + Nicotinamide adenine dinucleotide phosphate + Thiocarboxy-[ThiS protein]  (cytosol)
   Genes: 1158644.3.2556_15.peg

4. thiazole phosphate synthesis
   ATP + L-cysteine + 1-deoxy-D-xylulose 5-phosphate + L-tyrosine -> 4-Hydroxy-benzyl alcohol + 4-Methyl-5-(2-phosphoethyl)-thiazole + L-alanine + AMP + Carbon dioxide + Water + proton + Diphosphate  (cytosol)
   Genes: unknown genes and (UK9_RS11015 or UK9_RS14550)
   MetaNetX MNXR69971

5. Thiamin Pyrophosphokinase (Ec 2.7.6.2)
   ATP + Thiamin -> AMP + proton + Thiamine diphosphate  (cytosol)
   Genes: UK9_RS17185
   KEGG R00619; MetaNetX MNXR104886

Genes: UK9_RS05625, 1158644.3.1412_18.peg, 1158644.3.2556_15.peg, UK9_RS11015, UK9_RS14550, UK9_RS17185

Subsystem: Thiamine metabolism